Burkholderia xenovorans LB400 SEED model (ModelSEED/ProjectNotebooks): Valine degradation
Organism: Paraburkholderia xenovorans LB400
8 reactions and 53 genes.

reaction | equation | compartment | EC | gene rule | PMID
rxn01923: 2-Methylpropanoyl-CoA:oxygen 2,3-oxidoreductase | O2 + 2 Isobutyryl-CoA -> 2 H2O + 2 Methacrylyl-CoA | cytosol | 1.3.99.2 | (peg.1186) or (peg.2615) or (peg.4356) | -
rxn02949: (S)-3-Hydroxyisobutyryl-CoA hydro-lyase | H2O + Methacrylyl-CoA <-> (S)-3-Hydroxyisobutyryl-CoA | cytosol | 4.2.1.17 | (peg.1190) or (peg.2051) or (peg.2422) or (peg.2613) or (peg.2735) or (peg.3519) or (peg.3611) or (peg.4101) or (peg.4294) or (peg.4321) or (peg.4330) or (peg.4339) or (peg.4341) or (peg.4355) or (peg.4875) or (peg.5754) or (peg.6492) or (peg.6894) or (peg.7174) or (peg.7376) or (peg.7378) or (peg.7644) or (peg.7993) or (peg.8154) or (peg.8193) or (peg.970) | -
rxn03433: (S)-3-Hydroxyisobutyryl-CoA hydrolase | H2O + (S)-3-Hydroxyisobutyryl-CoA -> CoA + H+ + 3-Hydroxyisobutyrate | cytosol | 3.1.2.4 | (peg.1191) or (peg.2612) or (peg.4354) | -
rxn01480: 3-Hydroxy-2-methylpropanoate:NAD+ oxidoreductase | NAD + 3-Hydroxyisobutyrate <-> NADH + H+ + 3-Oxo-2-methylpropanoate | cytosol | 1.1.1.31 | (peg.11) or (peg.1189) or (peg.1625) or (peg.2422) or (peg.2616) or (peg.3158) or (peg.3902) or (peg.4328) or (peg.4358) or (peg.5754) or (peg.7376) or (peg.8147) or (peg.840) or (peg.860) or (peg.967) or (peg.969) | -
rxn00671: 2-Methyl-3-oxopropanoate:NAD+ oxidoreductase (CoA-propanoylating) | NAD + CoA + 3-Oxo-2-methylpropanoate <-> NADH + CO2 + Propionyl-CoA | cytosol | 1.2.1.27 | (peg.1188) or (peg.2617) or (peg.3005) or (peg.4359) or (peg.8032) | -
rxn01925: 2-methylpropanoyl-CoA:enzyme N6-(dihydrolipoyl)lysine | Dihydrolipoamide + Isobutyryl-CoA <-> CoA + S-(2-Methylpropionyl)-dihydrolipoamide | cytosol | 2.3.1.168 | peg.8743 | -
rxn07431 | Lipoamide + 2-Methyl-1-hydroxypropyl-TPP <-> TPP + S-(2-Methylpropionyl)-dihydrolipoamide | cytosol | 1.2.4.4 | peg.8096 and peg.8097 | -
rxn07430 | TPP + H+ + 3-Methyl-2-oxobutanoate -> CO2 + 2-Methyl-1-hydroxypropyl-TPP | cytosol | 1.2.4.4 | peg.8096 and peg.8097 | -

Genes: peg.1186, peg.2615, peg.4356, peg.1190, peg.2051, peg.2422, peg.2613, peg.2735, peg.3519, peg.3611, peg.4101, peg.4294, peg.4321, peg.4330, peg.4339, peg.4341, peg.4355, peg.4875, peg.5754, peg.6492, peg.6894, peg.7174, peg.7376, peg.7378, peg.7644, peg.7993, peg.8154, peg.8193, peg.970, peg.1188, peg.2617, peg.3005, peg.4359, peg.8032, peg.8096, peg.8097, peg.1191, peg.2612, peg.4354, peg.11, peg.1189, peg.1625, peg.2616, peg.3158, peg.3902, peg.4328, peg.4358, peg.8147, peg.840, peg.860, peg.967, peg.969, peg.8743